One subsystem of Model Exported from COBRA Toolbox (hongzhonglu/yeast_GEM_multi_omics_analysis), a genome-scale metabolic model of Saccharomyces cerevisiae S288C: 20 reactions and 11 genes.

- acetyl-CoA + ACP1 <=> acetyl-ACP + CoA in the cytoplasm. acetyl-CoA ACP transacylase, encoded by ACP1 [YKL192C].
- acetyl-CoA + ATP + bicarbonate => ADP + H+ + malonyl-CoA + phosphate in the cytoplasm. acetyl-CoA carboxylase, reaction, encoded by BPL1 [YDL141W] and ACC1 [YNR016C].
- acetyl-CoA + 21 H+ + 7 malonyl-CoA + 14 NADPH => 7 CO2 + 7 CoA + 7 H2O + 14 NADP(+) + palmitoyl-CoA in the cytoplasm. fatty-acyl-CoA synthase (n-C16:0CoA), encoded by FAS1 [YKL182W] and FAS2 [YPL231W].
- acetyl-CoA + 24 H+ + 8 malonyl-CoA + 16 NADPH => 8 CO2 + 8 CoA + 8 H2O + 16 NADP(+) + stearoyl-CoA in the cytoplasm. fatty-acyl-CoA synthase (n-C18:0CoA), encoded by FAS1 [YKL182W] and FAS2 [YPL231W].
- malonyl-CoA + ACP1 <=> carboxyacetyl-ACP + CoA in the cytoplasm. malonyl-CoA-ACP transacylase, encoded by ACP1 [YKL192C] and MCT1 [YOR221C].
- CoA + ATP + laurate <=> lauroyl-CoA + AMP + diphosphate in the cytoplasm. fatty-acid--CoA ligase (dodecanoate), ER membrane, encoded by FAA1 [YOR317W].
- CoA + ATP + myristate <=> myristoyl-CoA + AMP + diphosphate in the cytoplasm. fatty-acid--CoA ligase (tetradecanoate), ER membrane, encoded by FAA4 [YMR246W] or FAA1 [YOR317W].
- CoA + ATP + palmitate <=> palmitoyl-CoA + AMP + diphosphate in the cytoplasm. fatty-acid--CoA ligase (hexadecanoate), ER membrane, encoded by FAA4 [YMR246W] or FAA1 [YOR317W].
- CoA + ATP + palmitoleate <=> palmitoleoyl-CoA(4-) + AMP + diphosphate in the cytoplasm. fatty-acid--CoA ligase (hexadecenoate), ER membrane, encoded by FAA4 [YMR246W] or FAA1 [YOR317W].
- CoA + ATP + stearate <=> stearoyl-CoA + AMP + diphosphate in the cytoplasm. fatty-acid--CoA ligase (octadecanoate), ER membrane, encoded by FAA4 [YMR246W] or FAA1 [YOR317W].
- CoA + ATP + oleate <=> oleoyl-CoA + AMP + diphosphate in the cytoplasm. fatty-acid--CoA ligase (octadecenoate), ER membrane, encoded by FAA4 [YMR246W] or FAA1 [YOR317W].
- CoA + ATP + laurate <=> diphosphate + AMP + lauroyl-CoA in the cytoplasm. fatty-acid--CoA ligase (dodecanoate), lipid particle, encoded by FAA1 [YOR317W].
- CoA + ATP + myristate <=> diphosphate + AMP + myristoyl-CoA in the cytoplasm. fatty-acid--CoA ligase (tetradecanoate), lipid particle, encoded by FAA4 [YMR246W] or FAA1 [YOR317W].
- CoA + ATP + palmitate <=> diphosphate + AMP + palmitoyl-CoA in the cytoplasm. fatty-acid--CoA ligase (hexadecanoate), lipid particle, encoded by FAA4 [YMR246W] or FAA1 [YOR317W].
- CoA + ATP + palmitoleate <=> diphosphate + AMP + palmitoleoyl-CoA(4-) in the cytoplasm. fatty-acid--CoA ligase (hexadecenoate), lipid particle, encoded by FAA4 [YMR246W] or FAA1 [YOR317W].
- CoA + ATP + stearate <=> diphosphate + AMP + stearoyl-CoA in the cytoplasm. fatty-acid--CoA ligase (octadecanoate), lipid particle, encoded by FAA4 [YMR246W] or FAA1 [YOR317W].
- CoA + ATP + oleate <=> diphosphate + AMP + oleoyl-CoA in the cytoplasm. fatty-acid--CoA ligase (octadecenoate), lipid particle, encoded by FAA4 [YMR246W] or FAA1 [YOR317W].
- ATP + CoA + lignoceric acid <=> AMP + diphosphate + tetracosanoyl-CoA in the cytoplasm. fatty-acid--CoA ligase (lignoceric acid), cell envelope, encoded by FAA3 [YIL009W].
- CoA + ATP + cerotic acid <=> diphosphate + AMP + hexacosanoyl-CoA in the cytoplasm. fatty-acid--CoA ligase (cerotic acid), lipid particle, encoded by FAT1 [YBR041W].
- ATP + CoA + (9Z,12Z)-octadecadienoate => AMP + diphosphate + trans-2,cis-9-octadecadienoyl-CoA in the cytoplasm. long-chain-fatty-acid---CoA ligase, encoded by FAA1 [YOR317W] or FAA2 [YER015W] or FAA4 [YMR246W] or FAA3 [YIL009W]. metabolites observed in metabolomics data (PR #156)

Genes: ACP1, BPL1, ACC1, MCT1, FAS1, FAS2, FAA1, FAA4, FAA3, FAT1, FAA2

Subsystem: Fatty acid biosynthesis